Pathway: Metabolic pathways - Pseudoalteromonas sp. CF6-2 (part 3 of 5)
KEGG pathway pscf01100
Organism: Pseudoalteromonas sp. CF6-2 (Prokaryotes > Bacteria > other Gammaproteobacteria > Pseudoalteromonas)
Derived from the reference map by orthology, which does not show that the pathway is active here.
Only part of this genome's gene assignments is listed here.

Tetrahydrofolate biosynthesis, GTP => THF (module M00126, partly present)
Step 8: 6-(Hydroxymethyl)-7,8-dihydropterin <=> 6-Hydroxymethyl-7,8-dihydropterin diphosphate. ATP + 6-(Hydroxymethyl)-7,8-dihydropterin <=> AMP + 6-Hydroxymethyl-7,8-dihydropterin diphosphate (R03503, EC 2.7.6.3). Catalysed by 2-amino-4-hydroxy-6-hydroxymethyldihydropteridine diphosphokinase: folK (L3Q70_12935), folK (L3Q70_13440).
Step 9: From the product of step 7: 6-(Hydroxymethyl)-7,8-dihydropterin <=> Dihydropteroate. 6-(Hydroxymethyl)-7,8-dihydropterin + 4-Aminobenzoate <=> Dihydropteroate + H2O (R03066, EC 2.5.1.15). Catalysed by dihydropteroate synthase: folP (L3Q70_05820).
Step 10: From the product of step 8: 6-Hydroxymethyl-7,8-dihydropterin diphosphate <=> Dihydropteroate. 6-Hydroxymethyl-7,8-dihydropterin diphosphate + 4-Aminobenzoate <=> Diphosphate + Dihydropteroate (R03067, EC 2.5.1.15). Catalysed by dihydropteroate synthase: folP.
Step 11: Dihydropteroate <=> Dihydrofolate. Reaction R02237.
Step 12: Dihydrofolate <=> Tetrahydrofolate. Tetrahydrofolate + NAD+ <=> Dihydrofolate + NADH + H+ (R00936, EC 1.5.1.3). Catalysed by dihydrofolate reductase: folA (L3Q70_02740); dihydromonapterin reductase / dihydrofolate reductase: folM (L3Q70_00445). Alternatively: Tetrahydrofolate + NADP+ <=> Dihydrofolate + NADPH + H+ (R00939, EC 1.5.1.3). Catalysed by dihydrofolate reductase: folA; dihydromonapterin reductase / dihydrofolate reductase: folM.

KDO2-lipid A biosynthesis, Raetz pathway, LpxL-LpxM type (module M00060, partly present)
Step 1: UDP-N-acetyl-alpha-D-glucosamine <=> UDP-3-O-(3-hydroxytetradecanoyl)-N-acetylglucosamine. (3R)-3-Hydroxytetradecanoyl-[acyl-carrier protein] + UDP-N-acetyl-alpha-D-glucosamine <=> Acyl-carrier protein + UDP-3-O-(3-hydroxytetradecanoyl)-N-acetylglucosamine (R04567, EC 2.3.1.129). Catalysed by UDP-N-acetylglucosamine acyltransferase: lpxA (L3Q70_10880).
Step 2: UDP-3-O-(3-hydroxytetradecanoyl)-N-acetylglucosamine <=> UDP-3-O-(3-hydroxytetradecanoyl)-D-glucosamine. UDP-3-O-(3-hydroxytetradecanoyl)-N-acetylglucosamine + H2O <=> UDP-3-O-(3-hydroxytetradecanoyl)-D-glucosamine + Acetate (R04587, EC 3.5.1.108). Catalysed by UDP-3-O-[3-hydroxymyristoyl] N-acetylglucosamine deacetylase: lpxC (L3Q70_14020).
Step 3: UDP-3-O-(3-hydroxytetradecanoyl)-D-glucosamine <=> UDP-2,3-bis(3-hydroxytetradecanoyl)glucosamine. UDP-3-O-(3-hydroxytetradecanoyl)-D-glucosamine + (3R)-3-Hydroxytetradecanoyl-[acyl-carrier protein] <=> UDP-2,3-bis(3-hydroxytetradecanoyl)glucosamine + Acyl-carrier protein (R04550, EC 2.3.1.191). Catalysed by UDP-3-O-[3-hydroxymyristoyl] glucosamine N-acyltransferase: lpxD (L3Q70_10890).
Step 4: UDP-2,3-bis(3-hydroxytetradecanoyl)glucosamine <=> Lipid X. Reaction R04549.
Step 5: UDP-2,3-bis(3-hydroxytetradecanoyl)glucosamine + Lipid X <=> Lipid A disaccharide. UDP-2,3-bis(3-hydroxytetradecanoyl)glucosamine + Lipid X <=> UDP + Lipid A disaccharide (R04606, EC 2.4.1.182). Catalysed by lipid-A-disaccharide synthase: lpxB (L3Q70_10845).
Step 6: Lipid A disaccharide <=> 2,3,2'3'-Tetrakis(3-hydroxytetradecanoyl)-D-glucosaminyl-1,6-beta-D-glucosamine 1,4'-bisphosphate. ATP + Lipid A disaccharide <=> ADP + 2,3,2'3'-Tetrakis(3-hydroxytetradecanoyl)-D-glucosaminyl-1,6-beta-D-glucosamine 1,4'-bisphosphate (R04657, EC 2.7.1.130). Catalysed by tetraacyldisaccharide 4'-kinase: lpxK (L3Q70_07875).
Step 7: 2,3,2'3'-Tetrakis(3-hydroxytetradecanoyl)-D-glucosaminyl-1,6-beta-D-glucosamine 1,4'-bisphosphate <=> 3-Deoxy-D-manno-octulosonyl-lipid IV(A). 2,3,2'3'-Tetrakis(3-hydroxytetradecanoyl)-D-glucosaminyl-1,6-beta-D-glucosamine 1,4'-bisphosphate + CMP-3-deoxy-D-manno-octulosonate <=> 3-Deoxy-D-manno-octulosonyl-lipid IV(A) + CMP (R04658, EC 2.4.99.12). Catalysed by 3-deoxy-D-manno-octulosonic-acid transferase: waaA (L3Q70_13565).
Step 8: 3-Deoxy-D-manno-octulosonyl-lipid IV(A) <=> KDO2-lipid IVA. 3-Deoxy-D-manno-octulosonyl-lipid IV(A) + CMP-3-deoxy-D-manno-octulosonate <=> KDO2-lipid IVA + CMP (R05074, EC 2.4.99.13). Catalysed by 3-deoxy-D-manno-octulosonic-acid transferase: waaA.
Step 9: KDO2-lipid IVA <=> Lauroyl-KDO2-lipid IV(A). Dodecanoyl-[acyl-carrier protein] + KDO2-lipid IVA <=> Lauroyl-KDO2-lipid IV(A) + Acyl-carrier protein (R05146, EC 2.3.1.241). Catalysed by Kdo2-lipid IVA lauroyltransferase/acyltransferase: lpxL (L3Q70_03250).
Step 10: Lauroyl-KDO2-lipid IV(A) <=> KDO2-lipid A. Reaction R05075.

Heme biosynthesis, plants and bacteria, glutamate => heme (module M00121, partly present)
Step 1: L-Glutamate <=> L-Glutamyl-tRNA(Glu). tRNA(Glu) + L-Glutamate + ATP <=> L-Glutamyl-tRNA(Glu) + Diphosphate + AMP (R05578, EC 6.1.1.17). Catalysed by glutamyl-tRNA synthetase: gltX (L3Q70_12780).
Step 2: L-Glutamyl-tRNA(Glu) <=> (S)-4-Amino-5-oxopentanoate. L-Glutamyl-tRNA(Glu) + NADPH + H+ <=> (S)-4-Amino-5-oxopentanoate + tRNA(Glu) + NADP+ (R04109, EC 1.2.1.70). Catalysed by glutamyl-tRNA reductase: hemA (L3Q70_06270).
Step 3: (S)-4-Amino-5-oxopentanoate <=> 5-Aminolevulinate. Reaction R02272.
Step 4: 5-Aminolevulinate <=> Porphobilinogen. 2 5-Aminolevulinate <=> Porphobilinogen + 2 H2O (R00036, EC 4.2.1.24). Catalysed by porphobilinogen synthase: hemB (L3Q70_16050).
Step 5: Porphobilinogen <=> Hydroxymethylbilane. 4 Porphobilinogen + H2O <=> Hydroxymethylbilane + 4 Ammonia (R00084, EC 2.5.1.61). Catalysed by hydroxymethylbilane synthase: hemC (L3Q70_00570).
Step 6: Hydroxymethylbilane <=> Uroporphyrinogen III. Reaction R03165.
Step 7: Uroporphyrinogen III <=> Coproporphyrinogen III. Uroporphyrinogen III <=> Coproporphyrinogen III + 4 CO2 (R03197, EC 4.1.1.37). Catalysed by uroporphyrinogen decarboxylase: hemE (L3Q70_15805).
Step 8: Coproporphyrinogen III <=> Protoporphyrinogen IX. Coproporphyrinogen III + Oxygen <=> Protoporphyrinogen IX + 2 CO2 + 2 H2O (R03220, EC 1.3.3.3). Catalysed by coproporphyrinogen III oxidase: hemF (L3Q70_00145). Alternatively: Coproporphyrinogen III + 2 S-Adenosyl-L-methionine <=> Protoporphyrinogen IX + 2 CO2 + 2 L-Methionine + 2 5'-Deoxyadenosine (R06895, EC 1.3.98.3). Catalysed by oxygen-independent coproporphyrinogen III oxidase: hemN (L3Q70_14705).
Step 9: Protoporphyrinogen IX <=> Protoporphyrin. Reaction R03222 or R09489 or R12605.
Step 10: Protoporphyrin <=> Heme. Protoporphyrin + Fe2+ <=> Heme + 2 H+ (R00310, EC 4.98.1.1). Catalysed by protoporphyrin/coproporphyrin ferrochelatase: hemH (L3Q70_20265).

Methionine biosynthesis, aspartate => homoserine => methionine (module M00017, partly present)
Step 1: L-Aspartate <=> 4-Phospho-L-aspartate. Reaction R00480 (lysC, L3Q70_12440, thrA), as in step 1 of module M00016.
Step 2: 4-Phospho-L-aspartate <=> L-Aspartate 4-semialdehyde. Reaction R02291.
Step 3: L-Aspartate 4-semialdehyde <=> L-Homoserine. L-Homoserine + NAD+ <=> L-Aspartate 4-semialdehyde + NADH + H+ (R01773, EC 1.1.1.3). Catalysed by bifunctional aspartokinase / homoserine dehydrogenase 1: thrA. Alternatively: L-Homoserine + NADP+ <=> L-Aspartate 4-semialdehyde + NADPH + H+ (R01775, EC 1.1.1.3). Catalysed by bifunctional aspartokinase / homoserine dehydrogenase 1: thrA.
Step 4: L-Homoserine <=> O-Succinyl-L-homoserine. Succinyl-CoA + L-Homoserine <=> CoA + O-Succinyl-L-homoserine (R01777, EC 2.3.1.46). Catalysed by homoserine O-acetyltransferase/O-succinyltransferase: L3Q70_16105; homoserine O-succinyltransferase/O-acetyltransferase: metA (L3Q70_04025).
Step 5: O-Succinyl-L-homoserine <=> L-Cystathionine. O-Succinyl-L-homoserine + L-Cysteine <=> L-Cystathionine + Succinate (R03260, EC 2.5.1.48). Catalysed by cystathionine gamma-synthase: metB (L3Q70_01980).
Step 6: From the product of step 3: L-Homoserine <=> O-Phospho-L-homoserine. ATP + L-Homoserine <=> ADP + O-Phospho-L-homoserine (R01771, EC 2.7.1.39). Catalysed by homoserine kinase: thrB (L3Q70_03590).
Step 7: O-Phospho-L-homoserine <=> L-Cystathionine. Reaction R13363.
Step 8: L-Cystathionine <=> L-Homocysteine. Reaction R01286.
Step 9: L-Homocysteine <=> L-Methionine. 5-Methyltetrahydrofolate + L-Homocysteine <=> Tetrahydrofolate + L-Methionine (R00946, EC 2.1.1.13). Catalysed by 5-methyltetrahydrofolate--homocysteine methyltransferase: metH (L3Q70_04035).

PreQ1 biosynthesis, GTP => 7-Aminomethyl-7-deazaguanine (module M00988, partly present)
Step 1: GTP <=> Formamidopyrimidine nucleoside triphosphate. Reaction R00428 (folE, folE2), as in step 1 of module M00126.
Step 2: Formamidopyrimidine nucleoside triphosphate <=> 2,5-Diaminopyrimidine nucleoside triphosphate. Reaction R05046 (folE, folE2), as in step 2 of module M00126.
Step 3: 2,5-Diaminopyrimidine nucleoside triphosphate <=> 2,5-Diamino-6-(5'-triphosphoryl-3',4'-trihydroxy-2'-oxopentyl)-amino-4-oxopyrimidine. Reaction R05048 (folE, folE2), as in step 3 of module M00126.
Step 4: 2,5-Diamino-6-(5'-triphosphoryl-3',4'-trihydroxy-2'-oxopentyl)-amino-4-oxopyrimidine <=> 7,8-Dihydroneopterin 3'-triphosphate. Reaction R04639 (folE, folE2), as in step 4 of module M00126.
Step 5: 7,8-Dihydroneopterin 3'-triphosphate <=> 6-Carboxy-5,6,7,8-tetrahydropterin. Reaction R09959.
Step 6: 6-Carboxy-5,6,7,8-tetrahydropterin <=> 7-Carboxy-7-carbaguanine. 6-Carboxy-5,6,7,8-tetrahydropterin <=> 7-Carboxy-7-carbaguanine + Ammonia (R10002, EC 4.3.99.3). Catalysed by 7-carboxy-7-deazaguanine synthase: queE (L3Q70_10730).
Step 7: 7-Carboxy-7-carbaguanine <=> 7-Cyano-7-carbaguanine. 2 ATP + Ammonia + 7-Carboxy-7-carbaguanine <=> 2 AMP + 2 Diphosphate + 7-Cyano-7-carbaguanine (R09978, EC 6.3.4.20). Catalysed by 7-cyano-7-deazaguanine synthase: queC (L3Q70_10735).
Step 8: 7-Cyano-7-carbaguanine <=> 7-Aminomethyl-7-carbaguanine. 7-Aminomethyl-7-carbaguanine + 2 NADP+ <=> 7-Cyano-7-carbaguanine + 2 NADPH + 2 H+ (R07605, EC 1.7.1.13). Catalysed by 7-cyano-7-deazaguanine reductase: queF (L3Q70_10605).

De novo pyrimidine biosynthesis, glutamine (+ PRPP) => UMP (module M00051, partly present)
Step 1: L-Glutamine <=> Carbamoyl phosphate. 2 ATP + L-Glutamine + HCO3- + H2O <=> 2 ADP + Orthophosphate + L-Glutamate + Carbamoyl phosphate (R00575, EC 6.3.5.5). Catalysed by carbamoyl-phosphate synthase large subunit: carB (L3Q70_06780); carbamoyl-phosphate synthase small subunit: carA (L3Q70_06775).
Step 2: Carbamoyl phosphate <=> N-Carbamoyl-L-aspartate. Carbamoyl phosphate + L-Aspartate <=> Orthophosphate + N-Carbamoyl-L-aspartate (R01397, EC 2.1.3.2). Catalysed by aspartate carbamoyltransferase catalytic subunit: L3Q70_03860.
Step 3: N-Carbamoyl-L-aspartate <=> (S)-Dihydroorotate. (S)-Dihydroorotate + H2O <=> N-Carbamoyl-L-aspartate (R01993, EC 3.5.2.3). Catalysed by dihydroorotase: pyrC (L3Q70_06535).
Step 4: (S)-Dihydroorotate <=> Orotate. (S)-Dihydroorotate + Quinone <=> Orotate + Hydroquinone (R01868, EC 1.3.5.2). Catalysed by dihydroorotate dehydrogenase: pyrD (L3Q70_07830).
Step 5: Orotate + 5-Phospho-alpha-D-ribose 1-diphosphate <=> Orotidine 5'-phosphate. Orotidine 5'-phosphate + Diphosphate <=> Orotate + 5-Phospho-alpha-D-ribose 1-diphosphate (R01870, EC 2.4.2.10). Catalysed by orotate phosphoribosyltransferase: pyrE (L3Q70_02525).
Step 6: Orotidine 5'-phosphate <=> UMP. Orotidine 5'-phosphate <=> UMP + CO2 (R00965, EC 4.1.1.23). Catalysed by orotidine-5'-phosphate decarboxylase: pyrF (L3Q70_08045).

C5 isoprenoid biosynthesis, non-mevalonate pathway (module M00096, partly present)
Step 1: D-Glyceraldehyde 3-phosphate + Pyruvate <=> 1-Deoxy-D-xylulose 5-phosphate. Pyruvate + D-Glyceraldehyde 3-phosphate <=> 1-Deoxy-D-xylulose 5-phosphate + CO2 (R05636, EC 2.2.1.7). Catalysed by 1-deoxy-D-xylulose-5-phosphate synthase: dxs (L3Q70_03660).
Step 2: 1-Deoxy-D-xylulose 5-phosphate <=> 2-C-Methyl-D-erythritol 4-phosphate. 2-C-Methyl-D-erythritol 4-phosphate + NADP+ <=> 1-Deoxy-D-xylulose 5-phosphate + NADPH + H+ (R05688, EC 1.1.1.267). Catalysed by 1-deoxy-D-xylulose-5-phosphate reductoisomerase: ispC (L3Q70_10910).
Step 3: 2-C-Methyl-D-erythritol 4-phosphate <=> 4-(Cytidine 5'-diphospho)-2-C-methyl-D-erythritol. Reaction R05633.
Step 4: 4-(Cytidine 5'-diphospho)-2-C-methyl-D-erythritol <=> 2-Phospho-4-(cytidine 5'-diphospho)-2-C-methyl-D-erythritol. 4-(Cytidine 5'-diphospho)-2-C-methyl-D-erythritol + ATP <=> 2-Phospho-4-(cytidine 5'-diphospho)-2-C-methyl-D-erythritol + ADP (R05634, EC 2.7.1.148). Catalysed by 4-diphosphocytidyl-2-C-methyl-D-erythritol kinase: ispE (L3Q70_06260).
Step 5: 2-Phospho-4-(cytidine 5'-diphospho)-2-C-methyl-D-erythritol <=> 2-C-Methyl-D-erythritol 2,4-cyclodiphosphate. 2-Phospho-4-(cytidine 5'-diphospho)-2-C-methyl-D-erythritol <=> 2-C-Methyl-D-erythritol 2,4-cyclodiphosphate + CMP (R05637, EC 4.6.1.12). Catalysed by 2-C-methyl-D-erythritol 2,4-cyclodiphosphate synthase: ispF (L3Q70_13110).
Step 6: 2-C-Methyl-D-erythritol 2,4-cyclodiphosphate <=> 1-Hydroxy-2-methyl-2-butenyl 4-diphosphate. 2-C-Methyl-D-erythritol 2,4-cyclodiphosphate + 2 Reduced ferredoxin <=> 1-Hydroxy-2-methyl-2-butenyl 4-diphosphate + H2O + 2 Oxidized ferredoxin (R08689, EC 1.17.7.1). Catalysed by (E)-4-hydroxy-3-methylbut-2-enyl-diphosphate synthase: ispG (L3Q70_20015). Alternatively: 1-Hydroxy-2-methyl-2-butenyl 4-diphosphate + H2O + Oxidized flavodoxin <=> 2-C-Methyl-D-erythritol 2,4-cyclodiphosphate + Reduced flavodoxin (R10859, EC 1.17.7.3). Catalysed by (E)-4-hydroxy-3-methylbut-2-enyl-diphosphate synthase: ispG.
Step 7: 1-Hydroxy-2-methyl-2-butenyl 4-diphosphate <=> Isopentenyl diphosphate. Reaction R05884.
Step 8: Isopentenyl diphosphate <=> Dimethylallyl diphosphate. Reaction R01123.

Siroheme biosynthesis, glutamyl-tRNA => siroheme (module M00846, partly present)
Step 1: L-Glutamyl-tRNA(Glu) <=> (S)-4-Amino-5-oxopentanoate. Reaction R04109 (hemA), as in step 2 of module M00121.
Step 2: (S)-4-Amino-5-oxopentanoate <=> 5-Aminolevulinate. Reaction R02272.
Step 3: 5-Aminolevulinate <=> Porphobilinogen. Reaction R00036 (hemB), as in step 4 of module M00121.
Step 4: Porphobilinogen <=> Hydroxymethylbilane. Reaction R00084 (hemC), as in step 5 of module M00121.
Step 5: Hydroxymethylbilane <=> Uroporphyrinogen III. Reaction R03165.
Step 6: Uroporphyrinogen III <=> Precorrin 2. 2 S-Adenosyl-L-methionine + Uroporphyrinogen III <=> 2 S-Adenosyl-L-homocysteine + Precorrin 2 (R03194, EC 2.1.1.107). Catalysed by uroporphyrin-III C-methyltransferase / precorrin-2 dehydrogenase / sirohydrochlorin ferrochelatase: cysG (L3Q70_15015); uroporphyrin-III C-methyltransferase: L3Q70_00575.
Step 7: Precorrin 2 <=> Sirohydrochlorin. Precorrin 2 + NAD+ <=> Sirohydrochlorin + NADH + H+ (R03947, EC 1.3.1.76). Catalysed by uroporphyrin-III C-methyltransferase / precorrin-2 dehydrogenase / sirohydrochlorin ferrochelatase: cysG.
Step 8: Sirohydrochlorin <=> Siroheme. Siroheme + 2 H+ <=> Fe2+ + Sirohydrochlorin (R02864, EC 4.99.1.4). Catalysed by uroporphyrin-III C-methyltransferase / precorrin-2 dehydrogenase / sirohydrochlorin ferrochelatase: cysG.

Thiamine biosynthesis, prokaryotes, AIR (+ DXP/tyrosine) => TMP/TPP (module M00127, partly present)
Step 1: Sulfur-carrier protein <=> Adenylyl-[sulfur-carrier protein]. Reaction R07459.
Step 2: Adenylyl-[sulfur-carrier protein] <=> Thiocarboxy-[sulfur-carrier protein]. [Enzyme]-S-sulfanylcysteine + Adenylyl-[sulfur-carrier protein] + Reduced acceptor <=> AMP + Thiocarboxy-[sulfur-carrier protein] + [Enzyme]-cysteine + Acceptor (R07461, EC 2.8.1.4). Catalysed by tRNA uracil 4-sulfurtransferase: thiI (L3Q70_13330).
Step 3: New starting compound: L-Tyrosine <=> Iminoglycine. Reaction R10246.
Step 4: 1-Deoxy-D-xylulose 5-phosphate + Iminoglycine + Thiocarboxy-[sulfur-carrier protein] <=> 2-[(2R,5Z)-2-Carboxy-4-methylthiazol-5(2H)-ylidene]ethyl phosphate. Reaction R10247.
Step 5: 2-[(2R,5Z)-2-Carboxy-4-methylthiazol-5(2H)-ylidene]ethyl phosphate <=> 2-(2-Carboxy-4-methylthiazol-5-yl)ethyl phosphate. Reaction R09977.
Step 6: New starting compound: Aminoimidazole ribotide <=> 4-Amino-2-methyl-5-(phosphooxymethyl)pyrimidine. Aminoimidazole ribotide + S-Adenosyl-L-methionine <=> 4-Amino-2-methyl-5-(phosphooxymethyl)pyrimidine + 5'-Deoxyadenosine + L-Methionine + Formate + CO (R03472, EC 4.1.99.17). Catalysed by phosphomethylpyrimidine synthase: thiC (L3Q70_14565).
Step 7: 4-Amino-2-methyl-5-(phosphooxymethyl)pyrimidine <=> 4-Amino-5-hydroxymethyl-2-methylpyrimidine diphosphate. ATP + 4-Amino-2-methyl-5-(phosphooxymethyl)pyrimidine <=> ADP + 4-Amino-5-hydroxymethyl-2-methylpyrimidine diphosphate (R04509, EC 2.7.4.7). Catalysed by hydroxymethylpyrimidine kinase / phosphomethylpyrimidine kinase / thiamine-phosphate diphosphorylase: thiE (L3Q70_14545).
Step 8: 4-Amino-5-hydroxymethyl-2-methylpyrimidine diphosphate + 2-(2-Carboxy-4-methylthiazol-5-yl)ethyl phosphate <=> Thiamin monophosphate. 4-Amino-5-hydroxymethyl-2-methylpyrimidine diphosphate + 2-(2-Carboxy-4-methylthiazol-5-yl)ethyl phosphate <=> Thiamin monophosphate + Diphosphate + CO2 (R10712, EC 2.5.1.3). Catalysed by hydroxymethylpyrimidine kinase / phosphomethylpyrimidine kinase / thiamine-phosphate diphosphorylase: thiE.
Step 9: Thiamin monophosphate <=> Thiamin diphosphate. ATP + Thiamin monophosphate <=> ADP + Thiamin diphosphate (R00617, EC 2.7.4.16). Catalysed by thiamine-monophosphate kinase: thiL (L3Q70_03640).

Guanine ribonucleotide biosynthesis, IMP => GDP,GTP (module M00050, partly present)
Step 1: IMP <=> Xanthosine 5'-phosphate. Reaction R01130.
Step 2: Xanthosine 5'-phosphate <=> GMP. ATP + Xanthosine 5'-phosphate + Ammonia <=> AMP + Diphosphate + GMP (R01230, EC 6.3.5.2). Catalysed by GMP synthase (glutamine-hydrolysing): guaA (L3Q70_12730). Alternatively: ATP + Xanthosine 5'-phosphate + L-Glutamine + H2O <=> AMP + Diphosphate + GMP + L-Glutamate (R01231, EC 6.3.5.2). Catalysed by GMP synthase (glutamine-hydrolysing): guaA.
Step 3: GMP <=> GDP. ATP + GMP <=> ADP + GDP (R00332, EC 2.7.4.8). Catalysed by guanylate kinase: gmk (L3Q70_02510).
Step 4: GDP <=> GTP. ATP + GDP <=> ADP + GTP (R00330, EC 2.7.4.6). Catalysed by nucleoside-diphosphate kinase: ndk.

Tyrosine degradation, tyrosine => homogentisate (module M00044, partly present)
Step 1: L-Tyrosine <=> 3-(4-Hydroxyphenyl)pyruvate. L-Tyrosine + 2-Oxoglutarate <=> 3-(4-Hydroxyphenyl)pyruvate + L-Glutamate (R00734, EC 2.6.1.9). Catalysed by histidinol-phosphate aminotransferase: hisC.
Step 2: 3-(4-Hydroxyphenyl)pyruvate <=> Homogentisate. Reaction R02521.
Step 3: Homogentisate <=> 4-Maleylacetoacetate. Homogentisate + Oxygen <=> 4-Maleylacetoacetate (R02519, EC 1.13.11.5). Catalysed by homogentisate 1,2-dioxygenase: hmgA (L3Q70_17605).
Step 4: 4-Maleylacetoacetate <=> 4-Fumarylacetoacetate (R03181, EC 5.2.1.2). Catalysed by maleylacetoacetate isomerase: maiA (L3Q70_17610).
Step 5: 4-Fumarylacetoacetate <=> Acetoacetate + Fumarate. Acetoacetate + Fumarate <=> 4-Fumarylacetoacetate + H2O (R01364, EC 3.7.1.2). Catalysed by fumarylacetoacetase: fahA (L3Q70_05365).

Arginine succinyltransferase pathway, arginine => glutamate (module M00879, partly present)
Step 1: L-Arginine <=> N2-Succinyl-L-arginine. Succinyl-CoA + L-Arginine <=> CoA + N2-Succinyl-L-arginine (R00832, EC 2.3.1.109). Catalysed by arginine N-succinyltransferase: astA (L3Q70_01120), astA (L3Q70_18845).
Step 2: N2-Succinyl-L-arginine <=> N2-Succinyl-L-ornithine. N2-Succinyl-L-arginine + 2 H2O <=> N2-Succinyl-L-ornithine + CO2 + 2 Ammonia (R04189, EC 3.5.3.23). Catalysed by succinylarginine dihydrolase: astB (L3Q70_19865).
Step 3: N2-Succinyl-L-ornithine <=> N-Succinyl-L-glutamate 5-semialdehyde. Reaction R04217.
Step 4: N-Succinyl-L-glutamate 5-semialdehyde <=> N-Succinyl-L-glutamate. N-Succinyl-L-glutamate 5-semialdehyde + NAD+ + H2O <=> N-Succinyl-L-glutamate + NADH + H+ (R05049, EC 1.2.1.71). Catalysed by succinylglutamic semialdehyde dehydrogenase: astD (L3Q70_01125), astD (L3Q70_18850).
Step 5: N-Succinyl-L-glutamate <=> L-Glutamate. N-Succinyl-L-glutamate + H2O <=> L-Glutamate + Succinate (R00411, EC 3.5.1.96). Catalysed by succinylglutamate desuccinylase: astE (L3Q70_08695).

Pyrimidine deoxyribonucleotide biosynthesis, UDP => dTTP (module M00938, partly present)
Step 1: UDP <=> dUDP. Reaction R02018 (nrdA, nrdB), as in step 7 of module M00053.
Step 2: dUDP <=> dUTP. Reaction R02331 (ndk), as in step 8 of module M00053.
Step 3: dUTP <=> dUMP. Reaction R02100.
Step 4: dUMP <=> dTMP. Reaction R02101 or R06613.
Step 5: dTMP <=> dTDP. ATP + dTMP <=> ADP + dTDP (R02094, EC 2.7.4.9). Catalysed by dTMP kinase: tmk (L3Q70_09225).
Step 6: dTDP <=> dTTP. ATP + dTDP <=> ADP + dTTP (R02093, EC 2.7.4.6). Catalysed by nucleoside-diphosphate kinase: ndk.

Adenine ribonucleotide degradation, AMP => Urate (module M00958, partly present)
Step 1: AMP <=> IMP. Reaction R00181.
Step 2: IMP <=> Inosine. IMP + H2O <=> Inosine + Orthophosphate (R01126, EC 3.1.3.5, 3.1.3.-). Catalysed by 5'/3'-nucleotidase: surE (L3Q70_13100); 5'-nucleotidase / UDP-sugar diphosphatase: ushA (L3Q70_17550); GMP/IMP 5'-nucleotidase: yrfG (L3Q70_00720).
Step 3: From the substrate of step 1: AMP <=> Adenosine. AMP + H2O <=> Adenosine + Orthophosphate (R00183, EC 3.1.3.5). Catalysed by 5'/3'-nucleotidase: surE; 5'-nucleotidase / UDP-sugar diphosphatase: ushA.
Step 4: Adenosine <=> Inosine. Adenosine + H2O <=> Inosine + Ammonia (R01560, EC 3.5.4.4). Catalysed by adenosine deaminase: add (L3Q70_00590).
Step 5: Inosine <=> Hypoxanthine. Inosine + Orthophosphate <=> Hypoxanthine + alpha-D-Ribose 1-phosphate (R01863, EC 2.4.2.1). Catalysed by purine-nucleoside phosphorylase: deoD (L3Q70_16890).
Step 6: Hypoxanthine <=> Xanthine. Reaction R01768 or R01769.
Step 7: Xanthine <=> Urate. Reaction R02103 or R02107.

Tyrosine biosynthesis, chorismate => HPP => tyrosine (module M00025, partly present)
Step 1: Chorismate <=> Prephenate (R01715, EC 5.4.99.5). Catalysed by chorismate mutase / prephenate dehydrogenase: tyrA (L3Q70_05645).
Step 2: Prephenate <=> 3-(4-Hydroxyphenyl)pyruvate. Prephenate + NAD+ <=> 3-(4-Hydroxyphenyl)pyruvate + CO2 + NADH + H+ (R01728, EC 1.3.1.12). Catalysed by chorismate mutase / prephenate dehydrogenase: tyrA.
Step 3: 3-(4-Hydroxyphenyl)pyruvate <=> L-Tyrosine. Reaction R00734 (hisC), as in step 1 of module M00044.

Pyrimidine ribonucleotide biosynthesis, UMP => UDP/UTP,CDP/CTP (module M00052, partly present)
Step 1: UMP <=> UDP. ATP + UMP <=> ADP + UDP (R00158, EC 2.7.4.22). Catalysed by uridylate kinase: pyrH (L3Q70_10930).
Step 2: UDP <=> UTP. ATP + UDP <=> ADP + UTP (R00156, EC 2.7.4.6). Catalysed by nucleoside-diphosphate kinase: ndk.
Step 3: UTP <=> CTP. Reaction R00571 or R00573.
Step 4: CTP <=> CDP. ATP + CDP <=> ADP + CTP (R00570, EC 2.7.4.6). Catalysed by nucleoside-diphosphate kinase: ndk.

ADP-LDmanHep biosynthesis, sedoheptulose-7P => ADP-LDmanHep (module M00064, partly present)
Step 1: Sedoheptulose 7-phosphate <=> D-glycero-beta-D-manno-Heptose 7-phosphate. Reaction R05645.
Step 2: D-glycero-beta-D-manno-Heptose 7-phosphate <=> D-glycero-beta-D-manno-Heptose 1,7-bisphosphate. ATP + D-glycero-beta-D-manno-Heptose 7-phosphate <=> ADP + D-glycero-beta-D-manno-Heptose 1,7-bisphosphate (R05646, EC 2.7.1.167). Catalysed by D-beta-D-heptose 7-phosphate kinase / D-beta-D-heptose 1-phosphate adenosyltransferase: hldE (L3Q70_13550).
Step 3: D-glycero-beta-D-manno-Heptose 1,7-bisphosphate <=> D-glycero-beta-D-manno-Heptose 1-phosphate. D-glycero-beta-D-manno-Heptose 1,7-bisphosphate + H2O <=> D-glycero-beta-D-manno-Heptose 1-phosphate + Orthophosphate (R05647, EC 3.1.3.82). Catalysed by D-glycero-D-manno-heptose 1,7-bisphosphate phosphatase: gmhB (L3Q70_13525).
Step 4: D-glycero-beta-D-manno-Heptose 1-phosphate <=> ADP-D-glycero-beta-D-manno-heptose. ATP + D-glycero-beta-D-manno-Heptose 1-phosphate <=> Diphosphate + ADP-D-glycero-beta-D-manno-heptose (R05644, EC 2.7.7.70). Catalysed by D-beta-D-heptose 7-phosphate kinase / D-beta-D-heptose 1-phosphate adenosyltransferase: hldE.
Step 5: ADP-D-glycero-beta-D-manno-heptose <=> ADP-L-glycero-beta-D-manno-heptose. Reaction R05176.

Isoleucine biosynthesis, pyruvate => 2-oxobutanoate (module M00535, partly present)
Step 1: Pyruvate <=> (R)-2-Methylmalate. Reaction R07399.
Step 2: (R)-2-Methylmalate <=> 2-Methylmaleate. (R)-2-Methylmalate <=> 2-Methylmaleate + H2O (R03896, EC 4.2.1.35). Catalysed by 3-isopropylmalate/(R)-2-methylmalate dehydratase large subunit: leuC; 3-isopropylmalate/(R)-2-methylmalate dehydratase small subunit: leuD.
Step 3: 2-Methylmaleate <=> D-erythro-3-Methylmalate. 2-Methylmaleate + H2O <=> D-erythro-3-Methylmalate (R03898, EC 4.2.1.35). Catalysed by 3-isopropylmalate/(R)-2-methylmalate dehydratase large subunit: leuC; 3-isopropylmalate/(R)-2-methylmalate dehydratase small subunit: leuD.
Step 4: D-erythro-3-Methylmalate <=> 2-Oxobutanoate. 2-Oxobutanoate + CO2 + NADH + H+ <=> D-erythro-3-Methylmalate + NAD+ (R00994, EC 1.1.1.85). Catalysed by 3-isopropylmalate dehydrogenase: leuB.

Thiamine salvage pathway, HMP/HET => TMP (module M00899, partly present)
Step 1: 5-(2-Hydroxyethyl)-4-methylthiazole <=> 4-Methyl-5-(2-phosphooxyethyl)thiazole. Reaction R04448.
Step 2: New starting compound: 4-Amino-5-hydroxymethyl-2-methylpyrimidine <=> 4-Amino-2-methyl-5-(phosphooxymethyl)pyrimidine. ATP + 4-Amino-5-hydroxymethyl-2-methylpyrimidine <=> ADP + 4-Amino-2-methyl-5-(phosphooxymethyl)pyrimidine (R03471, EC 2.7.1.49). Catalysed by hydroxymethylpyrimidine kinase / phosphomethylpyrimidine kinase / thiamine-phosphate diphosphorylase: thiE.
Step 3: 4-Amino-2-methyl-5-(phosphooxymethyl)pyrimidine <=> 4-Amino-5-hydroxymethyl-2-methylpyrimidine diphosphate. Reaction R04509 (thiE), as in step 7 of module M00127.
Step 4: 4-Amino-5-hydroxymethyl-2-methylpyrimidine diphosphate + 4-Methyl-5-(2-phosphooxyethyl)thiazole <=> Thiamin monophosphate. 4-Amino-5-hydroxymethyl-2-methylpyrimidine diphosphate + 4-Methyl-5-(2-phosphooxyethyl)thiazole <=> Diphosphate + Thiamin monophosphate (R03223, EC 2.5.1.3). Catalysed by hydroxymethylpyrimidine kinase / phosphomethylpyrimidine kinase / thiamine-phosphate diphosphorylase: thiE.

Ornithine-ammonia cycle (module M00978, partly present)
Step 1: Ammonia <=> L-Glutamine. ATP + L-Glutamate + Ammonia <=> ADP + Orthophosphate + L-Glutamine (R00253, EC 6.3.1.2). Catalysed by glutamine synthetase: glnA (L3Q70_00990).
Step 2: L-Glutamine <=> Carbamoyl phosphate. Reaction R00575 (carB, carA), as in step 1 of module M00051.
Step 3: Carbamoyl phosphate <=> L-Citrulline. Carbamoyl phosphate + L-Ornithine <=> Orthophosphate + L-Citrulline (R01398, EC 2.1.3.3). Catalysed by ornithine carbamoyltransferase: L3Q70_13380.
Step 4: L-Citrulline <=> N-(L-Arginino)succinate. Reaction R01954.
Step 5: N-(L-Arginino)succinate <=> L-Arginine. Reaction R01086.
Step 6: L-Arginine <=> CO2 + Ammonia. Reaction R13308.

C10-C20 isoprenoid biosynthesis, bacteria (module M00364, partly present)
Step 1: Dimethylallyl diphosphate + Isopentenyl diphosphate <=> Geranyl diphosphate. Dimethylallyl diphosphate + Isopentenyl diphosphate <=> Diphosphate + Geranyl diphosphate (R01658, EC 2.5.1.1). Catalysed by farnesyl diphosphate synthase: ispA (L3Q70_03665).
Step 2: Geranyl diphosphate + Isopentenyl diphosphate <=> trans,trans-Farnesyl diphosphate. Geranyl diphosphate + Isopentenyl diphosphate <=> Diphosphate + trans,trans-Farnesyl diphosphate (R02003, EC 2.5.1.10). Catalysed by farnesyl diphosphate synthase: ispA.
Step 3: trans,trans-Farnesyl diphosphate + Isopentenyl diphosphate <=> Geranylgeranyl diphosphate. Reaction R02061.

Polyamine biosynthesis, arginine => agmatine => putrescine => spermidine (module M00133, partly present)
Step 1: L-Arginine <=> Agmatine. L-Arginine <=> Agmatine + CO2 (R00566, EC 4.1.1.19). Catalysed by arginine decarboxylase: speA (L3Q70_06350), speA (L3Q70_15460).
Step 2: Agmatine <=> Putrescine. Reaction R01157.
Step 3: New starting compound: S-Adenosyl-L-methionine <=> S-Adenosylmethioninamine. S-Adenosyl-L-methionine + H+ <=> S-Adenosylmethioninamine + CO2 (R00178, EC 4.1.1.50). Catalysed by S-adenosylmethionine decarboxylase: speD (L3Q70_01140).
Step 4: S-Adenosylmethioninamine + Putrescine <=> Spermidine. Reaction R01920.

Guanine ribonucleotide degradation, GMP => Urate (module M00959, partly present)
Step 1: GMP <=> Guanosine. GMP + H2O <=> Guanosine + Orthophosphate (R01227, EC 3.1.3.5, 3.1.3.-). Catalysed by 5'/3'-nucleotidase: surE; 5'-nucleotidase / UDP-sugar diphosphatase: ushA; GMP/IMP 5'-nucleotidase: yrfG.
Step 2: Guanosine <=> Guanine. Guanosine + Orthophosphate <=> Guanine + alpha-D-Ribose 1-phosphate (R02147, EC 2.4.2.1). Catalysed by purine-nucleoside phosphorylase: deoD.
Step 3: Guanine <=> Xanthine. Reaction R01676.
Step 4: Xanthine <=> Urate. Reaction R02103 or R02107.

Further reactions
* Acetyl-CoA <=> Malonyl-CoA. ATP + Acetyl-CoA + HCO3- <=> ADP + Orthophosphate + Malonyl-CoA (R00742, EC 6.4.1.2). Catalysed by acetyl-CoA carboxylase, biotin carboxylase subunit: accC (L3Q70_01205); acetyl-CoA carboxylase carboxyl transferase subunit beta: accD (L3Q70_11175); acetyl-CoA carboxylase biotin carboxyl carrier protein: accB (L3Q70_01200).
* 3-Hydroxypropionyl-CoA <=> Propenoyl-CoA. 3-Hydroxypropionyl-CoA <=> Propenoyl-CoA + H2O (R03045, EC 4.2.1.17). Catalysed by 3-hydroxyacyl-CoA dehydrogenase / enoyl-CoA hydratase / 3-hydroxybutyryl-CoA epimerase: fadJ; 3-hydroxyacyl-CoA dehydrogenase / enoyl-CoA hydratase / 3-hydroxybutyryl-CoA epimerase / enoyl-CoA isomerase: fadB.
* 3-Oxo-OPC8-CoA <=> OPC6-CoA. OPC6-CoA + Acetyl-CoA <=> CoA + 3-Oxo-OPC8-CoA (R07891, EC 2.3.1.16). Catalysed by acetyl-CoA acyltransferase: fadA, fadI.
* 3-Oxo-OPC6-CoA <=> OPC4-CoA. OPC4-CoA + Acetyl-CoA <=> CoA + 3-Oxo-OPC6-CoA (R07895, EC 2.3.1.16). Catalysed by acetyl-CoA acyltransferase: fadA, fadI.
* 3-Oxo-OPC4-CoA <=> (+)-7-Isojasmonic acid CoA. (+)-7-Isojasmonic acid CoA + Acetyl-CoA <=> CoA + 3-Oxo-OPC4-CoA (R07899, EC 2.3.1.16). Catalysed by acetyl-CoA acyltransferase: fadA, fadI.
* Phosphoenolpyruvate <=> Oxaloacetate. Orthophosphate + Oxaloacetate <=> H2O + Phosphoenolpyruvate + CO2 (R00345, EC 4.1.1.31). Catalysed by phosphoenolpyruvate carboxylase: ppc (L3Q70_17735).
* 2-Oxoglutarate <=> L-Glutamate. L-Glutamate + NADP+ + H2O <=> 2-Oxoglutarate + Ammonia + NADPH + H+ (R00248, EC 1.4.1.13, 1.4.1.4). Catalysed by glutamate dehydrogenase (NADP+): gdhA (L3Q70_08855); glutamate synthase (NADPH) large chain: gltB (L3Q70_06710).
* D-Erythrose 4-phosphate + Glycerone phosphate <=> Sedoheptulose 1,7-bisphosphate. Sedoheptulose 1,7-bisphosphate <=> Glycerone phosphate + D-Erythrose 4-phosphate (R01829, EC 4.1.2.13). Catalysed by fructose-bisphosphate aldolase, class II: fba.
* L-Methionine <=> S-Adenosyl-L-methionine. Orthophosphate + Diphosphate + S-Adenosyl-L-methionine <=> ATP + L-Methionine + H2O (R00177, EC 2.5.1.6). Catalysed by S-adenosylmethionine synthetase: metK (L3Q70_13180).
* 5'-Methylthioadenosine <=> 5-Methylthio-D-ribose. 5'-Methylthioadenosine + H2O <=> Adenine + 5-Methylthio-D-ribose (R01401, EC 3.2.2.9). Catalysed by adenosylhomocysteine nucleosidase: mtnN (L3Q70_04290).
* 5-Methylthio-D-ribose <=> S-Methyl-5-thio-D-ribose 1-phosphate. ATP + 5-Methylthio-D-ribose <=> ADP + S-Methyl-5-thio-D-ribose 1-phosphate (R04143, EC 2.7.1.100). Catalysed by 5-methylthioribose kinase: mtnK (L3Q70_15985).
